# Glycine Biosynthesis (PW399770)

Organism: Clostridium clostridioforme CM201
Category: Metabolic
Propagated by homology from PW000808

## Description
Glycine biosynthesis is dependent on L-serine. L-serine is enters the cell through transporters (serine / threonine:H+ symporter TdcC, serine/threonine: Na symporter , serine:H+ symporter SdaC) and then proceeds through reversible reaction with a tetrahydrofolic acid through a serine hydroxymethyltransferase enzyme in order to produce glycine, 5,10-methylene tetrahydrofolate and water. 5,10-methylene tetrahydrofolate is a major source of one-carbon units used in other metabolic pathways.